A KEGG organism pathway
Organism: Streptomyces sp. S6 (Prokaryotes > Bacteria > Actinomycetota > Streptomyces)
Derived from the reference map by orthology, which does not show that the pathway is active here.

[Reactions]
UDP-glucose => UDP-glucuronate. UDP-glucose + H2O + 2 NAD+ <=> UDP-glucuronate + 2 NADH + 2 H+ (R00286, EC 1.1.1.22). Catalysed by UDPglucose 6-dehydrogenase: EQG64_12375.
N-Acetyl-D-mannosamine 6-phosphate <=> N-Acetylneuraminate 9-phosphate. N-Acetylneuraminate 9-phosphate + Orthophosphate <=> N-Acetyl-D-mannosamine 6-phosphate + Phosphoenolpyruvate + H2O (R04435, EC 2.5.1.56). Catalysed by N-acetylneuraminate synthase: EQG64_22470.
dTDP-glucose => dTDP-4-oxo-6-deoxy-D-glucose. dTDP-glucose <=> dTDP-4-oxo-6-deoxy-D-glucose + H2O (R06513, EC 4.2.1.46). Catalysed by dTDP-glucose 4,6-dehydratase: EQG64_13700.
UDP-N-acetyl-alpha-D-glucosamine => UDP-N-acetyl-2-amino-2-deoxy-D-glucuronate. UDP-N-acetyl-alpha-D-glucosamine + 2 NAD+ + H2O <=> UDP-N-acetyl-2-amino-2-deoxy-D-glucuronate + 2 NADH + 2 H+ (R00421, EC 1.1.1.136). Catalysed by UDP-N-acetyl-D-glucosamine dehydrogenase: EQG64_08810, EQG64_21980.
N-Acetyl-D-mannosamine => N-Acetylneuraminate. N-Acetylneuraminate + Orthophosphate <=> N-Acetyl-D-mannosamine + Phosphoenolpyruvate + H2O (R01804, EC 2.5.1.56). Catalysed by N-acetylneuraminate synthase: EQG64_22470.
GDP-4-dehydro-6-deoxy-D-mannose => GDP-L-fucose. GDP-L-fucose + NADP+ <=> GDP-4-dehydro-6-deoxy-D-mannose + NADPH + H+ (R05692, EC 1.1.1.271). Catalysed by GDP-L-fucose synthase: EQG64_28395.
D-Mannose 1-phosphate <=> GDP-mannose. GTP + D-Mannose 1-phosphate <=> Diphosphate + GDP-mannose (R00885, EC 2.7.7.13). Catalysed by mannose-1-phosphate guanylyltransferase: EQG64_12280.
D-Glucose 1-phosphate <=> UDP-glucose. UTP + D-Glucose 1-phosphate <=> Diphosphate + UDP-glucose (R00289, EC 2.7.7.9). Catalysed by UTP--glucose-1-phosphate uridylyltransferase: galU (EQG64_13480).
N-Acetyl-alpha-D-glucosamine 1-phosphate => UDP-N-acetyl-alpha-D-glucosamine. UTP + N-Acetyl-alpha-D-glucosamine 1-phosphate <=> Diphosphate + UDP-N-acetyl-alpha-D-glucosamine (R00416, EC 2.7.7.23). Catalysed by bifunctional UDP-N-acetylglucosamine pyrophosphorylase / glucosamine-1-phosphate N-acetyltransferase: glmU (EQG64_12960).

Name of this pathway: O-Antigen nucleotide sugar biosynthesis - Streptomyces sp. S6
KEGG pathway stry00541
Class: Metabolism > Glycan biosynthesis and metabolism
